A KEGG organism pathway
Organism: Acidovorax carolinensis P4 (Prokaryotes > Bacteria > Betaproteobacteria > Acidovorax)
Genes are placed on KEGG's reference pathway by orthology. The organism may not use every step.
Only part of this genome's gene assignments is listed here.

Reactions
* Acetyl-CoA <=> Acetoacetyl-CoA. 2 Acetyl-CoA <=> CoA + Acetoacetyl-CoA (R00238, EC 2.3.1.16, 2.3.1.9). Catalysed by acetyl-CoA C-acetyltransferase: CBP36_00145, CBP36_00630, CBP36_09305, CBP36_10650, CBP36_11565, CBP36_12460, CBP36_16290.

This pathway is Terpenoid backbone biosynthesis - Acidovorax carolinensis P4.
KEGG pathway acip00900
Class: Metabolism > Metabolism of terpenoids and polyketides
